purine deoxyribonucleosides degradation II in an organism or community that the file does not name
Subsystem of output_orthofinder_from_ec042 (PaulineGHG/aucomana), a genome-scale metabolic model of an organism or community that the file does not name. It holds 3 reactions and 2 genes.

- H+ + H2O + 2'-deoxyadenosine => ammonium + 2'-deoxyinosine in the cytosol. adenosine deaminase, encoded by EcHS_A1698.
- 2'-deoxyinosine + phosphate <=> hypoxanthine + 2-deoxy-α-D-ribose 1-phosphate in the cytosol. purine nucleoside phosphorylase, encoded by EcHS_A4619.
- 2'-deoxyguanosine + phosphate <=> guanine + 2-deoxy-α-D-ribose 1-phosphate in the cytosol. purine nucleoside phosphorylase, encoded by EcHS_A4619.

Genes: EcHS_A1698, EcHS_A4619